Phenylalanine metabolism in Staphylococcus aureus M1322
Subsystem of AGORA2 Staphylococcus aureus M1322, a genome-scale metabolic model of Staphylococcus aureus M1322, version 2.01. It holds 11 reactions and 11 genes.

1. 3-deoxy-D-arabino-heptulosonate 7-phosphate synthetase (DDPA), EC 4.1.2.15
   D-Erythrose 4-phosphate + H2O + Phosphoenolpyruvate → 2-Dehydro-3-deoxy-D-arabino-heptonate 7-phosphate + phosphate  (cytosol)
   Genes: unknown genes and U7U_RS08150

2. 3-dehydroquinate synthase (DHQS), EC 4.2.3.4
   2-Dehydro-3-deoxy-D-arabino-heptonate 7-phosphate → 3-Dehydroquinate + phosphate  (cytosol)
   Genes: U7U_RS06840

3. 3-dehydroquinate dehydratase, irreversible (DHQTi), EC 4.2.1.10
   3-Dehydroquinate → 3-Dehydroshikimate + H2O  (cytosol)
   Genes: U7U_RS16875

4. shikimate dehydrogenase (SHK3Dr), EC 1.1.1.25
   3-Dehydroshikimate + H+ + NADPH ⇌ NADP+ + Shikimate  (cytosol)
   Genes: U7U_RS07475

5. shikimate kinase (SHKK), EC 2.7.1.71
   ATP + Shikimate → ADP + H+ + Shikimate 5-phosphate  (cytosol)
   Genes: 1158488.3.652_1.peg

6. 3-phosphoshikimate 1-carboxyvinyltransferase (PSCVT), EC 2.5.1.19
   Phosphoenolpyruvate + Shikimate 5-phosphate ⇌ 5-O-(1-Carboxyvinyl)-3-phosphoshikimate + phosphate  (cytosol)
   Genes: 1158488.3.577_6.peg

7. chorismate synthase (CHORS), EC 4.2.3.5
   5-O-(1-Carboxyvinyl)-3-phosphoshikimate → chorismate + phosphate  (cytosol)
   Genes: 1158488.3.579.peg

8. chorismate mutase (CHORM), EC 5.4.99.5
   chorismate → Prephenate  (cytosol)
   Genes: 1158488.3.848_10.peg

9. L-arogenate:2-oxoglutarate aminotransferase (LARGNAT), EC 2.6.1.57
   L-Arogenate + Oxaloacetate ⇌ L-aspartate + Prephenate  (cytosol)
   Genes: 1158488.3.1045_21.peg or 1158488.3.2494_17.peg

10. prephenate dehydratase (PPNDH), EC 4.2.1.51
   H+ + Prephenate → CO2 + H2O + keto-phenylpyruvate  (cytosol)
   Genes: 1158488.3.1024_13.peg

11. Phenylalanine Transaminase (PHETA1), EC 2.6.1.1, 2.6.1.42, 2.6.1.5, 2.6.1.57, 2.6.1.58, 2.6.1.9
   2-Oxoglutarate + L-phenylalanine ⇌ L-glutamate + keto-phenylpyruvate  (cytosol)
   Genes: 1158488.3.1045_21.peg or 1158488.3.2494_17.peg

Genes: 1158488.3.848_10.peg, 1158488.3.579.peg, U7U_RS08150, U7U_RS06840, U7U_RS16875, 1158488.3.1045_21.peg, 1158488.3.2494_17.peg, 1158488.3.1024_13.peg, 1158488.3.577_6.peg, U7U_RS07475, 1158488.3.652_1.peg